# Cardiolipin Biosynthesis CL(14:0/20:3(11Z,14Z,17Z)/16:1(9Z)/14:0) (SMP0276282)

Organism: Mus musculus
Category: Metabolite Pathway / Metabolic

## Summary
Cardiolipin (CL) is an important component of the inner mitochondrial membrane where it constitutes about 20% of the total lipid composition. It is essential for the optimal function of numerous enzymes that are involved in mitochondrial energy metabolism (Wikipedia). Cardiolipin biosynthesis occurs mainly in the mitochondria, but there also exists an alternative synthesis route for CDP-diacylglycerol that takes place in the endoplasmic reticulum. This second route may supplement this pathway. All membrane-localized enzymes are coloured dark green in the image. First, dihydroxyacetone phosphate (or glycerone phosphate) from glycolysis is used by the cytosolic enzyme glycerol-3-phosphate dehydrogenase [NAD(+)] to synthesize sn-glycerol 3-phosphate. Second, the mitochondrial outer membrane enzyme glycerol-3-phosphate acyltransferase esterifies an acyl-group to the sn-1 position of sn-glycerol 3-phosphate to form 1-acyl-sn-glycerol 3-phosphate (lysophosphatidic acid or LPA). Third, the enzyme 1-acyl-sn-glycerol-3-phosphate acyltransferase converts LPA into phosphatidic acid (PA or 1,2-diacyl-sn-glycerol 3-phosphate) by esterifying an acyl-group to the sn-2 position of the glycerol backbone. PA is then transferred to the inner mitochondrial membrane to continue cardiolipin synthesis. Fourth, magnesium-dependent phosphatidate cytidylyltransferase catalyzes the conversion of PA into CDP-diacylglycerol. Fifth, CDP-diacylglycerol--glycerol-3-phosphate 3-phosphatidyltransferase synthesizes phosphatidylglycerophosphate (PGP). Sixth, phosphatidylglycerophosphatase and protein-tyrosine phosphatase dephosphorylates PGP to form phosphatidylglycerol (PG). Last, cardiolipin synthase catalyzes the synthesis of cardiolipin by transferring a phosphatidyl group from a second CDP-diacylglycerol to PG. It requires a divalent metal cation cofactor.

## Reactions among these elements
1. Dihydroxyacetone phosphate + NADH => Glycerol 3-phosphate + NAD; catalyst: Glycerol-3-phosphate dehydrogenase [NAD(+)], cytoplasmic (Gpd1)
2. Tetradecanoyl-CoA  + Glycerol 3-phosphate => Coenzyme A + LysoPA(14:0/0:0); catalyst: Glycerol-3-phosphate acyltransferase (Gpam), glycerol-3-phosphate acyltransferase

## Proteins
Glycerol-3-phosphate dehydrogenase [NAD(+)], cytoplasmic (Gpd1, P13707); Glycerol-3-phosphate dehydrogenase [NAD(+)], cytoplasmic (Gpd1, Q5DTS5); 1-Acyl-sn-glycerol-3-phosphate acyltransferase epsilon (Agpat5, Q9D1E8); 1-acyl-sn-glycerol-3-phosphate acyltransferase epsilon (Agpat5, Q8CGN6); Phosphatidate cytidylyltransferase 2 (Cds2, Q99L43); Phosphatidate cytidylyltransferase 2 (Cds2, Q6NSU1); CDP-diacylglycerol--glycerol-3-phosphate 3-phosphatidyltransferase, mitochondrial (Pgs1, Q8BHF7); CDP-diacylglycerol--glycerol-3-phosphate 3-phosphatidyltransferase, mitochondrial (Pgs1, Q8R4R7); Phosphatidylglycerophosphatase and protein-tyrosine phosphatase 1 (Ptpmt1, Q66GT5); Phosphatidylglycerophosphatase and protein-tyrosine phosphatase 1 (Ptpmt1, Q9D622); Glycerol-3-phosphate acyltransferase; Cardiolipin synthase

## Genes in the diagram
Gpam, Crls1

## Metabolites
CDP-DG(16:1(9Z)/14:0); Coenzyme A; Cytidine monophosphate; Cytidine triphosphate; Dihydroxyacetone phosphate; Eicosatrienoyl-CoA; Glycerol 3-phosphate; Hydrogen Ion; LysoPA(14:0/0:0); NAD; NADH; PG(16:0/16:0); Phosphate; Pyrophosphate; Tetradecanoyl-CoA ; Water

## References
PMID 3027100, PMID 3755721, PMID 3015943, PMID 1721057, PMID 16682971, PMID 16141072